# Teichoic acid biosynthesis - Serratia sp. HRI
KEGG pathway serh00552
Organism: Serratia sp. HRI (Prokaryotes > Bacteria > Enterobacteria > Serratia)
Derived from the reference map by orthology, which does not show that the pathway is active here.
Only part of this genome's gene assignments is listed here.
Class: Metabolism > Glycan biosynthesis and metabolism

[Reactions]
  di-trans,poly-cis-Undecaprenyl diphosphate => di-trans,poly-cis-Undecaprenyl phosphate. di-trans,poly-cis-Undecaprenyl diphosphate + H2O <=> di-trans,poly-cis-Undecaprenyl phosphate + Orthophosphate (R05627, EC 3.6.1.27). Catalysed by undecaprenyl-diphosphatase: bacA (GF111_16170); undecaprenyl-diphosphatase: ybjG (GF111_04285).
  UDP-N-acetyl-D-glucosamine + di-trans,poly-cis-Undecaprenyl phosphate => N-Acetyl-alpha-D-glucosaminyl-diphospho-ditrans,octacis-undecaprenol. UDP-N-acetyl-D-glucosamine + di-trans,poly-cis-Undecaprenyl phosphate <=> N-Acetyl-alpha-D-glucosaminyl-diphospho-ditrans,octacis-undecaprenol + UMP (R12859, EC 2.7.8.33). Catalysed by UDP-GlcNAc:undecaprenyl-phosphate/decaprenyl-phosphate GlcNAc-1-phosphate transferase: wecA (GF111_12180), wecA (GF111_23765).
